Pantothenate and CoA biosynthesis in Enterococcus faecium DO
Subsystem of 333849.47 (emmamglass/PATHGENN), a genome-scale metabolic model of Enterococcus faecium DO. It holds 12 reactions and 11 genes.
The model file names no subsystems; reactions are grouped by the subsystem or pathway that their identifiers have in BiGG, VMH, KEGG or MetaCyc, so a group may be only a fragment of its pathway.
Identifiers like efu:HMPREF0351_10181 are KEGG genes, often of other species, which seem to stand in for this genome's matching genes.

reaction | equation | compartment | EC | gene rule | PMID
CoA:apo-[acyl-carrier-protein] pantetheinephosphotransferase | apo-ACP + CoA <=> Adenosine 3-5-bisphosphate + ACP | cytosol | 2.7.8.-, 2.7.8.7 | efu:HMPREF0351_10181 or efc:EFAU004_00219 | -
(R)-Pantoate:NADP+ 2-oxidoreductase | Pantoate + NADP <=> 2-Dehydropantoate + NADPH + H+ | cytosol | 1.1.1.169 | efc:EFAU004_00285 or efc:EFAU004_00628 | -
3-CH3-2-OXOBUTANOATE-OH-CH3-XFER-RXN | 3-Methyl-2-oxobutanoate + H2O + 5-10-Methylenetetrahydrofolate <=> Tetrahydrofolate + 2-Dehydropantoate | cytosol | 2.1.2.11 | efa:EF1860 | -
Acetolactate Synthase | 2 Pyruvate + H+ => ALCTT + CO2 | cytosol | 2.2.1.6 | efc:EFAU004_01802 | -
ATP:pantothenate 4'-phosphotransferase | Pantetheine + ATP <=> Phosphopantetheine + ADP + H+ | cytosol | 2.7.1.33, 2.7.1.34 | efc:EFAU004_00074 | -
Pantetheine-Phosphate Adenylyltransferase | ATP + Phosphopantetheine => Dephospho-CoA + PPi | cytosol | 2.7.7.3 | efc:EFAU004_01079 | -
Dephospho-Coa Kinase | ATP + Dephospho-CoA => ADP + CoA + H+ | cytosol | 2.7.1.24 | efau:EFAU085_01630 | -
ATP:pantothenate 4'-phosphotransferase | N-Pantothenoylcysteine + ATP <=> ADP + H+ + (R)-4'-Phosphopantothenoyl-L-cysteine | cytosol | 2.7.1.33 | efc:EFAU004_00074 | -
N-[(R)-4'-Phosphopantothenoyl]-L-cysteine carboxy-lyase | (R)-4'-Phosphopantothenoyl-L-cysteine + H+ => CO2 + Phosphopantetheine | cytosol | 4.1.1.36 | efc:EFAU004_00668 | -
ATP:pantothenate 4-phosphotransferase | H2O [cytosol] + ATP [cytosol] + PAN [extracellular] => ADP [cytosol] + Phosphate [cytosol] + H+ [cytosol] + PAN [cytosol] | several | - | - | -
ATP:pantothenate 4'-phosphotransferase | PAN + ATP <=> ADP + H+ + 4-phosphopantothenate | cytosol | 2.7.1.33 | efc:EFAU004_00074 | -
(R)-4'-Phosphopantothenate:L-Cysteine Ligase | 4-phosphopantothenate + CTP + L-Cysteine => CMP + PPi + 2 H+ + (R)-4'-Phosphopantothenoyl-L-cysteine | cytosol | 6.3.2.5 | efau:EFAU085_00617 | -

Genes: efc:EFAU004_00668, efu:HMPREF0351_10181, efc:EFAU004_00219, efau:EFAU085_00617, efc:EFAU004_00285, efc:EFAU004_00628, efa:EF1860, efc:EFAU004_01079, efc:EFAU004_01802, efc:EFAU004_00074, efau:EFAU085_01630